Anthocyanin biosynthesis in Liquorilactobacillus sucicola DSM 21376 = JCM 15457
Subsystem of Lactobacillus sucicola DSM 21376 = JCM 15457 (Tjmoutinho/Lactobacillus), a genome-scale metabolic model of Liquorilactobacillus sucicola DSM 21376 = JCM 15457. It holds 6 reactions and 1 gene.
The model file names no subsystems; reactions are grouped by the subsystem or pathway that their identifiers have in BiGG, VMH, KEGG or MetaCyc, so a group may be only a fragment of its pathway.

reaction | equation | compartment | EC | gene rule | PMID
hydroxycinnamoyl-CoA:anthocyanidin 3,5-diglucoside 5-O-glucoside-6'''-O-hydroxycinnamoyltransferase | 4-Coumaroyl-CoA + Pelargonin <=> CoA + Pelargonidin 3-O-beta-D-glucoside 5-O-(6-coumaroyl-beta-D-glucoside) | cytosol | 2.3.1.153 | 1423806_._3_._peg_._33 | -
hydroxycinnamoyl-CoA:anthocyanidin 3,5-diglucoside 5-O-glucoside-6'''-O-hydroxycinnamoyltransferase | Caffeoyl-CoA + Cyanin <=> CoA + Cyanidin 3-glucoside 5-caffeoylglucoside | cytosol | 2.3.1.153 | 1423806_._3_._peg_._33 | -
hydroxycinnamoyl-CoA:anthocyanidin 3,5-diglucoside 5-O-glucoside-6'''-O-hydroxycinnamoyltransferase | Caffeoyl-CoA + Delphin <=> CoA + Delphinidin 3-glucoside 5-caffoyl-glucoside | cytosol | 2.3.1.153 | 1423806_._3_._peg_._33 | -
hydroxycinnamoyl-CoA:anthocyanidin 3,5-diglucoside 5-O-glucoside-6'''-O-hydroxycinnamoyltransferase | 4-Coumaroyl-CoA + Delphin <=> CoA + Delphinidin 3-O-beta-D-glucoside 5-O-(6-coumaroyl-beta-D-glucoside) | cytosol | 2.3.1.153 | 1423806_._3_._peg_._33 | -
hydroxycinnamoyl-CoA:anthocyanidin 3,5-diglucoside 5-O-glucoside-6'''-O-hydroxycinnamoyltransferase | Caffeoyl-CoA + Pelargonin <=> CoA + Pelargonidin 3-glucoside 5-caffeoylglucoside | cytosol | 2.3.1.153 | 1423806_._3_._peg_._33 | -
hydroxycinnamoyl-CoA:anthocyanidin 3,5-diglucoside 5-O-glucoside-6'''-O-hydroxycinnamoyltransferase | 4-Coumaroyl-CoA + Cyanin <=> CoA + Cyanidin 3-O-beta-D-glucoside 5-O-(6-coumaroyl-beta-D-glucoside) | cytosol | 2.3.1.153 | 1423806_._3_._peg_._33 | -